SRR9220605.asm1 (Gibbons-Lab/2021_microbiome_course_data): Redox Metabolism
Organism: an organism or community that the file does not name
7 reactions and 11 genes.
The model file names no subsystems; reactions are grouped by the subsystem or pathway that their identifiers have in BiGG, VMH, KEGG or MetaCyc, so a group may be only a fragment of its pathway.

- Formaldehyde + H2O + NAD+ => Formate + 2 H+ + NADH in the cytosol. Aldehyde dehydrogenase  formaldehyde  NAD (EC 1.2.1.46), encoded by k141_260_115 or k141_390_147 or k141_390_56 or k141_393_228 or k141_53_737. Rhea 16425, 16426; KEGG R00604; MetaNetX MNXR95732.
- ATP + CoA + Formate <=> AMP + Formyl-CoA(4-) + Diphosphate in the cytosol. FORMCOAL, no gene assigned. MetaNetX MNXR99618.
- Formyl-CoA(4-) + H2O => CoA + Formate + H+ in the cytosol. Formyl coa hydrolase (EC 3.1.2.10), encoded by k141_324_62. Rhea 19741, 19742; KEGG R00521; MetaNetX MNXR99473.
- 2 H+ [cytosol] + Menaquinol 8 [cytosol] + 0.5 O2 [cytosol] => H2O [cytosol] + 2 H+ [extracellular space] + Menaquinone 8 [cytosol]. CYTBD2, encoded by k141_153_70 and k141_3_43 and k141_3_44. MetaNetX MNXR97032.
- Ethanolamine + Reduced FMN + O2 => Acetaldehyde + FMN C17H19N4O9P + Nitrite + 6 H+ in the cytosol. Nitronate Monooxygenase, no gene assigned.
- Carboxymycobactin T (R=8 carbon, final carbon is carboxyl group) [cytosol] + Iron (Fe3+) [extracellular space] => Iron(III) chelated carboxymycobactin T (R=8 carbon, final carbon is carboxyl group) [cytosol]. CMCBTFL, encoded by k141_324_58 and k141_388_72. MetaNetX MNXR96798.
- Iron(III) chelated carboxymycobactin T (R=8 carbon, final carbon is carboxyl group) => Carboxymycobactin T (R=8 carbon, final carbon is carboxyl group) + Iron (Fe3+) + H+ in the cytosol. CMCBTFU, encoded by k141_324_58 and k141_388_72. MetaNetX MNXR96799.

Genes: k141_260_115, k141_390_147, k141_390_56, k141_393_228, k141_53_737, k141_324_58, k141_388_72, k141_153_70, k141_3_43, k141_3_44, k141_324_62